A KEGG organism pathway
Organism: Helicobacter pylori G27 (Prokaryotes > Bacteria > Campylobacterota > Helicobacter)
Projected from a reference pathway through KEGG orthologs, so not all of it need apply to this organism.

Reaction sequence 1
1. IMP => Xanthosine 5'-phosphate. IMP + NAD+ + H2O <=> Xanthosine 5'-phosphate + NADH + H+ (R01130, EC 1.1.1.205). Catalysed by IMP dehydrogenase: HPG27_788.
2. Xanthosine 5'-phosphate => GMP. ATP + Xanthosine 5'-phosphate + Ammonia <=> AMP + Diphosphate + GMP (R01230, EC 6.3.5.2). Catalysed by GMP synthase (glutamine-hydrolysing): HPG27_988. Alternatively: ATP + Xanthosine 5'-phosphate + L-Glutamine + H2O <=> AMP + Diphosphate + GMP + L-Glutamate (R01231, EC 6.3.5.2). Catalysed by GMP synthase (glutamine-hydrolysing): HPG27_988.
3. GMP <=> GDP. ATP + GMP <=> ADP + GDP (R00332, EC 2.7.4.8). Catalysed by guanylate kinase: HPG27_302.
4. GDP <=> GTP. ATP + GDP <=> ADP + GTP (R00330, EC 2.7.4.6). Catalysed by nucleoside-diphosphate kinase: HPG27_182.

Reaction sequence 2
1. IMP => N6-(1,2-Dicarboxyethyl)-AMP. GTP + IMP + L-Aspartate <=> GDP + Orthophosphate + N6-(1,2-Dicarboxyethyl)-AMP (R01135, EC 6.3.4.4). Catalysed by adenylosuccinate synthase: HPG27_234.
2. N6-(1,2-Dicarboxyethyl)-AMP => AMP. N6-(1,2-Dicarboxyethyl)-AMP <=> Fumarate + AMP (R01083, EC 4.3.2.2). Catalysed by adenylosuccinate lyase: HPG27_1054.
3. AMP <=> ADP. ATP + AMP <=> 2 ADP (R00127, EC 2.7.4.3). Catalysed by adenylate kinase: HPG27_578.
4. ADP <=> ATP. ATP + NDP <=> ADP + Nucleoside triphosphate (R00331, EC 2.7.4.6). Catalysed by nucleoside-diphosphate kinase: HPG27_182.

Reaction sequence 3
1. ADP => dADP. dADP + Thioredoxin disulfide + H2O <=> Thioredoxin + ADP (R02017, EC 1.17.4.1). Catalysed by ribonucleoside-diphosphate reductase alpha chain: HPG27_638; ribonucleoside-diphosphate reductase beta chain: HPG27_1032.
2. dADP <=> dATP. ATP + dADP <=> ADP + dATP (R01137, EC 2.7.4.6). Catalysed by nucleoside-diphosphate kinase: HPG27_182.
3. New starting compound: GDP => dGDP. dGDP + Thioredoxin disulfide + H2O <=> GDP + Thioredoxin (R02019, EC 1.17.4.1). Catalysed by ribonucleoside-diphosphate reductase alpha chain: HPG27_638; ribonucleoside-diphosphate reductase beta chain: HPG27_1032.
4. dGDP <=> dGTP. ATP + dGDP <=> ADP + dGTP (R01857, EC 2.7.4.6). Catalysed by nucleoside-diphosphate kinase: HPG27_182.
5. New starting compound: CDP => dCDP. dCDP + Thioredoxin disulfide + H2O <=> Thioredoxin + CDP (R02024, EC 1.17.4.1). Catalysed by ribonucleoside-diphosphate reductase alpha chain: HPG27_638; ribonucleoside-diphosphate reductase beta chain: HPG27_1032.
6. dCDP => dCTP. ATP + dCDP <=> ADP + dCTP (R02326, EC 2.7.4.6). Catalysed by nucleoside-diphosphate kinase: HPG27_182.
7. New starting compound: UDP => dUDP. dUDP + Thioredoxin disulfide + H2O <=> Thioredoxin + UDP (R02018, EC 1.17.4.1). Catalysed by ribonucleoside-diphosphate reductase alpha chain: HPG27_638; ribonucleoside-diphosphate reductase beta chain: HPG27_1032.
8. dUDP => dUTP. ATP + dUDP <=> ADP + dUTP (R02331, EC 2.7.4.6). Catalysed by nucleoside-diphosphate kinase: HPG27_182.

Reaction sequence 4 (genes listed for only part of it)
1. GMP => Guanosine. GMP + H2O <=> Guanosine + Orthophosphate (R01227, EC 3.1.3.5). Catalysed by 5'/3'-nucleotidase: HPG27_879.
2. Guanosine <=> Guanine. Guanosine + Orthophosphate <=> Guanine + alpha-D-Ribose 1-phosphate (R02147, EC 2.4.2.1). Catalysed by purine-nucleoside phosphorylase: HPG27_1121.
3. Guanine => Xanthine. Reaction R01676. No gene is listed for this step.
4. Xanthine => Urate. Reaction R02103 or R02107. No gene is listed for this step.

Further reactions
  5-Phosphoribosylamine => 5'-Phosphoribosylglycinamide. ATP + 5-Phosphoribosylamine + Glycine <=> ADP + Orthophosphate + 5'-Phosphoribosylglycinamide (R04144, EC 6.3.4.13). Catalysed by phosphoribosylamine---glycine ligase: HPG27_1163.
  1-(5'-Phosphoribosyl)-5-amino-4-(N-succinocarboxamide)-imidazole <=> 1-(5'-Phosphoribosyl)-5-amino-4-imidazolecarboxamide. 1-(5'-Phosphoribosyl)-5-amino-4-(N-succinocarboxamide)-imidazole <=> Fumarate + 1-(5'-Phosphoribosyl)-5-amino-4-imidazolecarboxamide (R04559, EC 4.3.2.2). Catalysed by adenylosuccinate lyase: HPG27_1054.
  IMP => Inosine. IMP + H2O <=> Inosine + Orthophosphate (R01126, EC 3.1.3.5). Catalysed by 5'/3'-nucleotidase: HPG27_879.
  AMP => Adenosine. AMP + H2O <=> Adenosine + Orthophosphate (R00183, EC 3.1.3.5). Catalysed by 5'/3'-nucleotidase: HPG27_879.
  Inosine <=> Hypoxanthine. Inosine + Orthophosphate <=> Hypoxanthine + alpha-D-Ribose 1-phosphate (R01863, EC 2.4.2.1). Catalysed by purine-nucleoside phosphorylase: HPG27_1121.
  D-Ribose 5-phosphate => 5-Phospho-alpha-D-ribose 1-diphosphate. ATP + D-Ribose 5-phosphate <=> AMP + 5-Phospho-alpha-D-ribose 1-diphosphate (R01049, EC 2.7.6.1). Catalysed by ribose-phosphate pyrophosphokinase: HPG27_698.
  1-(5'-Phosphoribosyl)-5-amino-4-imidazolecarboxamide <=> 5-Amino-4-imidazolecarboxyamide. 1-(5'-Phosphoribosyl)-5-amino-4-imidazolecarboxamide + Diphosphate <=> 5-Amino-4-imidazolecarboxyamide + 5-Phospho-alpha-D-ribose 1-diphosphate (R04378, EC 2.4.2.7). Catalysed by adenine phosphoribosyltransferase: HPG27_531.
  Adenine <=> Deoxyadenosine. Deoxyadenosine + Orthophosphate <=> Adenine + 2-Deoxy-D-ribose 1-phosphate (R02557, EC 2.4.2.1). Catalysed by purine-nucleoside phosphorylase: HPG27_1121.
  dAMP <=> dADP. ATP + dAMP <=> ADP + dADP (R01547, EC 2.7.4.3). Catalysed by adenylate kinase: HPG27_578.
  dAMP <=> Deoxyadenosine. dAMP + H2O <=> Deoxyadenosine + Orthophosphate (R02088, EC 3.1.3.5). Catalysed by 5'/3'-nucleotidase: HPG27_879.
  Deoxyinosine <=> Hypoxanthine. Deoxyinosine + Orthophosphate <=> Hypoxanthine + 2-Deoxy-D-ribose 1-phosphate (R02748, EC 2.4.2.1). Catalysed by purine-nucleoside phosphorylase: HPG27_1121.
  AMP <=> Adenine. AMP + Diphosphate <=> Adenine + 5-Phospho-alpha-D-ribose 1-diphosphate (R00190, EC 2.4.2.7). Catalysed by adenine phosphoribosyltransferase: HPG27_531.
  Adenosine <=> Adenine. Adenosine + Orthophosphate <=> Adenine + alpha-D-Ribose 1-phosphate (R01561, EC 2.4.2.1). Catalysed by purine-nucleoside phosphorylase: HPG27_1121.
  Xanthine => Xanthosine 5'-phosphate. Xanthosine 5'-phosphate + Diphosphate <=> Xanthine + 5-Phospho-alpha-D-ribose 1-diphosphate (R02142, EC 2.4.2.22). Catalysed by xanthine phosphoribosyltransferase: HPG27_691.
  Xanthosine 5'-phosphate => Xanthosine. Xanthosine 5'-phosphate + H2O <=> Xanthosine + Orthophosphate (R02719, EC 3.1.3.5). Catalysed by 5'/3'-nucleotidase: HPG27_879.
  Xanthosine <=> Xanthine. Xanthosine + Orthophosphate <=> Xanthine + alpha-D-Ribose 1-phosphate (R02297, EC 2.4.2.1). Catalysed by purine-nucleoside phosphorylase: HPG27_1121.
  Urea => HCO3- + Ammonia. Urea + 2 H2O <=> HCO3- + 2 Ammonia (R13420, EC 3.5.1.5). Catalysed by urease subunit alpha: ureB (HPG27_67); urease subunit gamma/beta: ureA (HPG27_68).
  ADP => P1,P4-Bis(5'-adenosyl)tetraphosphate. ADP + ATP <=> Orthophosphate + P1,P4-Bis(5'-adenosyl)tetraphosphate (R00126, EC 2.7.7.53). Catalysed by ATP adenylyltransferase: HPG27_697.
  3',5'-Cyclic AMP => AMP. 3',5'-Cyclic AMP + H2O <=> AMP (R00191, EC 3.1.4.17). Catalysed by 3',5'-cyclic-nucleotide phosphodiesterase: HPG27_386.
  GMP => IMP. IMP + Ammonia + NADP+ <=> GMP + NADPH + H+ (R01134, EC 1.7.1.7). Catalysed by GMP reductase: HPG27_810.
  Guanine => GMP. GMP + Diphosphate <=> Guanine + 5-Phospho-alpha-D-ribose 1-diphosphate (R01229, EC 2.4.2.22). Catalysed by xanthine phosphoribosyltransferase: HPG27_691.
  dGMP <=> Deoxyguanosine. dGMP + H2O <=> Deoxyguanosine + Orthophosphate (R01968, EC 3.1.3.5). Catalysed by 5'/3'-nucleotidase: HPG27_879.
  dGMP <=> dGDP. ATP + dGMP <=> ADP + dGDP (R02090, EC 2.7.4.8). Catalysed by guanylate kinase: HPG27_302.
  N6-Succino-2-amino-2'-deoxyadenylate => dZMP. N6-Succino-2-amino-2'-deoxyadenylate <=> dZMP + Fumarate (R12851, EC 4.3.2.2). Catalysed by adenylosuccinate lyase: HPG27_1054.
  dZMP => dZDP. dZMP + ATP <=> dZDP + ADP (R12852, EC 2.7.4.8). Catalysed by guanylate kinase: HPG27_302.
  dZDP => dZTP. dZDP + ATP <=> dZTP + ADP (R12853, EC 2.7.4.6). Catalysed by nucleoside-diphosphate kinase: HPG27_182.
  Deoxyguanosine <=> Guanine. Deoxyguanosine + Orthophosphate <=> Guanine + 2-Deoxy-D-ribose 1-phosphate (R01969, EC 2.4.2.1). Catalysed by purine-nucleoside phosphorylase: HPG27_1121.
  GTP => Guanosine 3'-diphosphate 5'-triphosphate. ATP + GTP <=> AMP + Guanosine 3'-diphosphate 5'-triphosphate (R00429, EC 2.7.6.5). Catalysed by GTP diphosphokinase / guanosine-3',5'-bis(diphosphate) 3'-diphosphatase: HPG27_732.
  Guanosine 3'-diphosphate 5'-triphosphate <=> Guanosine 3',5'-bis(diphosphate). Guanosine 3'-diphosphate 5'-triphosphate + H2O <=> Guanosine 3',5'-bis(diphosphate) + Orthophosphate (R03409, EC 3.6.1.11, 3.6.1.40). Catalysed by exopolyphosphatase / guanosine-5'-triphosphate,3'-diphosphate pyrophosphatase: HPG27_257.
  Guanosine 3',5'-bis(diphosphate) <=> GDP. Guanosine 3',5'-bis(diphosphate) + H2O <=> GDP + Diphosphate (R00336, EC 3.1.7.2). Catalysed by GTP diphosphokinase / guanosine-3',5'-bis(diphosphate) 3'-diphosphatase: HPG27_732.
  3',5'-Cyclic GMP => GMP. 3',5'-Cyclic GMP + H2O <=> GMP (R01234, EC 3.1.4.17). Catalysed by 3',5'-cyclic-nucleotide phosphodiesterase: HPG27_386.
  IDP <=> ITP. ATP + IDP <=> ADP + ITP (R00722, EC 2.7.4.6). Catalysed by nucleoside-diphosphate kinase: HPG27_182.
  alpha-D-Ribose 1-phosphate <=> D-Ribose 5-phosphate (R01057, EC 5.4.2.2, 5.4.2.7). Catalysed by phosphopentomutase: HPG27_1122; phosphomannomutase / phosphoglucomutase: HPG27_1220.
  dIDP <=> dITP. ATP + dIDP <=> ADP + dITP (R03530, EC 2.7.4.6). Catalysed by nucleoside-diphosphate kinase: HPG27_182.
  2',3'-Cyclic AMP => 3'-AMP. 2',3'-Cyclic AMP + H2O <=> 3'-AMP (R03537, EC 3.1.4.16). Catalysed by 2',3'-cyclic-nucleotide 2'-phosphodiesterase / 3'-nucleotidase: cpdB (HPG27_96).
  3'-AMP => Adenosine. 3'-AMP + H2O <=> Adenosine + Orthophosphate (R01562, EC 3.1.3.6). Catalysed by 2',3'-cyclic-nucleotide 2'-phosphodiesterase / 3'-nucleotidase: cpdB; 5'/3'-nucleotidase: HPG27_879.
  2',3'-Cyclic GMP => Guanosine 3'-phosphate. 2',3'-Cyclic GMP + H2O <=> Guanosine 3'-phosphate (R05135, EC 3.1.4.16). Catalysed by 2',3'-cyclic-nucleotide 2'-phosphodiesterase / 3'-nucleotidase: cpdB.
  Guanosine 3'-phosphate => Guanosine. Guanosine 3'-phosphate + H2O <=> Guanosine + Orthophosphate (R02148, EC 3.1.3.6). Catalysed by 2',3'-cyclic-nucleotide 2'-phosphodiesterase / 3'-nucleotidase: cpdB; 5'/3'-nucleotidase: HPG27_879.
  Adenylyl sulfate => P1,P4-Bis(5'-adenosyl)tetraphosphate. Adenylyl sulfate + ATP <=> Sulfate + P1,P4-Bis(5'-adenosyl)tetraphosphate (R01618, EC 2.7.7.53). Catalysed by ATP adenylyltransferase: HPG27_697.

This pathway is Purine metabolism - Helicobacter pylori G27.
KEGG pathway hpg00230
Class: Metabolism > Nucleotide metabolism

Modules complete in this genome
  Adenine ribonucleotide biosynthesis, IMP => ADP,ATP (M00049)
  Guanine ribonucleotide biosynthesis, IMP => GDP,GTP (M00050)
  Deoxyribonucleotide biosynthesis, ADP/GDP/CDP/UDP => dATP/dGTP/dCTP/dUTP (M00053)
  PRPP biosynthesis, ribose-5P => PRPP (M00005)
